Propanoate metabolism in Escherichia coli EC4196
Subsystem of AGORA2 Escherichia coli EC4196, a genome-scale metabolic model of Escherichia coli EC4196, version 2.01. It holds 18 reactions and 33 genes.

1. 2-Hydroxybutyrate:NAD+ Oxidoreductase, EC 1.1.1.27
   2-Hydroxybutyrate + NAD+ <-> 2-Oxobutanoate + H+ + NADH  (cytosol)
   Genes: ECEC4196_RS04535
   Rhea 36374; KEGG R01000; MetaNetX MNXR94796

2. 2-Oxobutanoate formate lyase, EC 2.3.1.54
   2-Oxobutanoate + CoA -> Formate + Propanoyl-CoA  (cytosol)
   Genes: (ECEC4196_RS06985 or ECEC4196_RS12090 or ECEC4196_RS02635) or ECEC4196_RS06985
   MetaNetX MNXR3938

3. 2-Methylcitrate Synthase, EC 2.3.3.5
   H2O + Oxaloacetate + Propanoyl-CoA -> 2-methylcitrate(3-) + CoA + H+  (cytosol)
   Genes: (WP_001285914.1 or ECEC4196_RS23775) or ECEC4196_RS02360
   Rhea 23783; KEGG R00931; MetaNetX MNXR101417

4. 2-methylcitrate dehydratase, EC 4.2.1.79
   2-methylcitrate(3-) -> (Z)-but-2-ene-1,2,3-tricarboxylate + H2O  (cytosol)
   Genes: ECEC4196_RS23770 or WP_001275870.1
   MetaNetX MNXR33677

5. 2-methylisocitrate dehydratase, EC 4.2.1.99
   (Z)-but-2-ene-1,2,3-tricarboxylate + H2O -> (2S,3R)-3-hydroxybutane-1,2,3-tricarboxylate  (cytosol)

6. methylisocitrate lyase, EC 4.1.3.30
   (2S,3R)-3-hydroxybutane-1,2,3-tricarboxylate <-> Pyruvate + Succinate  (cytosol)
   Genes: ECEC4196_RS23780 or WP_000052201.1
   MetaNetX MNXR3442

7. Malonyl CoA pyruvate carboxytransferase
   Malonyl-CoA + Pyruvate <-> Acetyl-CoA + Oxaloacetate  (cytosol)
   Genes: ECEC4196_RS01100
   MetaNetX MNXR14578

8. S 2 Methyl 3 oxopropanoyl CoA pyruvate carboxyltransferase
   (S)-methylmalonyl-CoA(5-) + Pyruvate <-> Oxaloacetate + Propanoyl-CoA  (cytosol)
   Genes: ECEC4196_RS01100
   MetaNetX MNXR84576

9. Propanoyl-CoA:acetyl-CoA C-acyltransferase
   choloyl-CoA(4-) + Propanoyl-CoA <-> 3alpha,7alpha,12alpha-trihydroxy-24-oxo-5beta-cholestan-26-oyl-CoA(4-) + CoA  (cytosol)
   Genes: WP_001301800.1 or ECEC4196_RS23730

10. Phosphate acetyltransferase, EC 2.3.1.8
   phosphate + Propanoyl-CoA -> CoA + Propanoyl phosphate  (cytosol)
   Genes: ECEC4196_RS11190 or WP_000086716.1 or WP_000582946.1
   MetaNetX MNXR4501

11. Propionate kinase, EC 2.7.2.1
   ADP + Propanoyl phosphate <-> ATP + Propionate  (cytosol)
   Genes: (WP_000095707.1 or ECEC4196_RS11195 or ECEC4196_RS06980) or (ECEC4196_RS06980 or WP_001301837.1) or (ECEC4196_RS06980 or WP_001301837.1)
   MetaNetX MNXR4375

12. Acetate Coenzyme A Ligase (ADP-Forming), EC 6.2.1.13
   ATP + CoA + Propionate -> ADP + phosphate + Propanoyl-CoA  (cytosol)
   Genes: (ECEC4196_RS23765 or WP_000010271.1) and (ECEC4196_RS01975 or WP_000078217.1)
   MetaNetX MNXR95221

13. Acetyl Coenzyme A Synthase (Propionate), EC 6.2.1.17
   ATP + CoA + Propionate -> AMP + Propanoyl-CoA + Diphosphate  (cytosol)
   Genes: WP_000010271.1 or ECEC4196_RS23765
   MetaNetX MNXR95222

14. 3-Hydroxypropionate Dehydrogenase, EC 1.1.1.59
   3-hydroxypropionate + NAD+ <-> H+ + 3-oxopropanoate + NADH  (cytosol)
   Genes: ECEC4196_RS16210
   MetaNetX MNXR161

15. 3-Oxopropanoate:NADP+ oxidoreductase (decarboxylating, CoA-acetylating)
   CoA + 3-oxopropanoate + NADP+ <-> H+ + Malonyl-CoA + NADPH  (cytosol)
   Genes: WP_000799956.1 or ECEC4196_RS05560
   MetaNetX MNXR8994

16. Acetoacetyl Coenzyme A:Acetate Coa-Transferase, EC 6.2.1.16
   Acetoacetate + ATP + CoA -> Acetoacetyl-CoA + AMP + Diphosphate  (cytosol)
   Genes: unknown gene and (WP_000954308.1 or ECEC4196_RS14730)
   Rhea 16120; KEGG R01357; MetaNetX MNXR95136

17. ATP:branched-chain-fatty-acid 1-phosphotransferase
   ATP + H+ + Isobutyrate, 2-Methylpropanoate <-> 2-Methylpropanoyl phosphate + ADP  (cytosol)
   Genes: WP_001290322.1

18. Methylmalonyl-CoA mutase, EC 5.4.99.2
   Succinyl-CoA <-> (R)-methylmalonyl-CoA(5-)  (cytosol)
   Genes: ECEC4196_RS07960 or WP_000064252.1
   MetaNetX MNXR3604

Genes: ECEC4196_RS04535, ECEC4196_RS16210, WP_000954308.1, ECEC4196_RS14730, ECEC4196_RS23765, WP_000010271.1, ECEC4196_RS01975, WP_000078217.1, WP_001290322.1, ECEC4196_RS01100, ECEC4196_RS23770, WP_001275870.1, ECEC4196_RS23780, WP_000052201.1, WP_001285914.1, ECEC4196_RS23775, ECEC4196_RS02360, ECEC4196_RS07960, WP_000064252.1, WP_000799956.1, ECEC4196_RS05560, ECEC4196_RS06985, ECEC4196_RS12090, ECEC4196_RS02635, WP_000095707.1, ECEC4196_RS11195, ECEC4196_RS06980, WP_001301837.1, WP_001301800.1, ECEC4196_RS23730, ECEC4196_RS11190, WP_000086716.1, WP_000582946.1